One subsystem of gapfilled_cpd03422_c0 (C-CoMP-STC/GEM-mit1002), a genome-scale metabolic model of an organism or community that the file does not name: 13 reactions and 16 genes.
The model file names no subsystems; reactions are grouped by the subsystem or pathway that their identifiers have in BiGG, VMH, KEGG or MetaCyc, so a group may be only a fragment of its pathway.

1. phosphate:oxaloacetate carboxy-lyase (adding phosphate;phosphoenolpyruvate-forming), EC 4.1.1.31
   Phosphate + Oxaloacetate + H+ <-> H2O + CO2 + Phosphoenolpyruvate  (cytosol)
   Genes: 3379

2. (S)-lactaldehyde:NAD+ oxidoreductase, EC 1.2.1.-, 1.2.1.21, 1.2.1.22
   H2O + NAD + L-Lactaldehyde <-> NADH + 2 H+ + L-Lactate  (cytosol)
   Genes: 3191

3. (S)-Lactate:ferricytochrome-c 2-oxidoreductase, EC 1.1.2.3
   2 Cytochrome c3+ + L-Lactate <-> Pyruvate + 2 H+ + 2 Cytochrome c2+  (cytosol)
   Genes: 3189 or 3602 or 3221

4. ATP:pyruvate,water phosphotransferase, EC 2.7.9.2
   H2O + ATP + Pyruvate -> Phosphate + AMP + Phosphoenolpyruvate + 3 H+  (cytosol)
   Genes: 1741

5. (R)-Lactate:NAD+ oxidoreductase, EC 1.1.1.28
   NAD + D-Lactate <-> NADH + Pyruvate + H+  (cytosol)
   Genes: 3222 or 1895 or 2582

6. Acetyl-CoA:formate C-acetyltransferase, EC 2.3.1.54
   Acetyl-CoA + Formate <-> CoA + Pyruvate  (cytosol)

7. lactate racemase, EC 5.1.2.1
   L-Lactate <-> D-Lactate  (cytosol)

8. Acetyl phosphate phosphohydrolase, EC 3.6.1.7
   H2O + Acetylphosphate -> Phosphate + Acetate + H+  (cytosol)
   Genes: 272

9. (R)-S-Lactoylglutathione hydrolase, EC 3.1.2.6
   H2O + (R)-S-Lactoylglutathione -> GSH + H+ + D-Lactate  (cytosol)
   Genes: 2409

10. (R)-S-Lactoylglutathione methylglyoxal-lyase (isomerizing), EC 4.4.1.5
   (R)-S-Lactoylglutathione <-> GSH + 2-Oxopropanal  (cytosol)
   Genes: 1210 or 2828

11. acetyl-CoA:glyoxylate C-acetyltransferase (thioester-hydrolysing, carboxymethyl-forming), EC 2.3.3.9, 4.1.3.2
   H2O + Acetyl-CoA + Glyoxalate -> CoA + H+ + L-Malate  (cytosol)
   Genes: 2735

12. (S)-malate:NAD+ oxidoreductase (decarboxylating), EC 1.1.1.38, 1.1.1.39
   NAD + L-Malate -> NADH + CO2 + Pyruvate  (cytosol)
   Genes: 439

13. (S)-Malate:NADP+ oxidoreductase(oxaloacetate-decarboxylating), EC 1.1.1.40
   NADP + L-Malate -> NADPH + CO2 + Pyruvate  (cytosol)
   Genes: 3548

Subsystem: Pyruvate metabolism